AGORA2 Bifidobacterium breve JCM 7019: Pyruvate metabolism
Organism: Bifidobacterium breve JCM 7019
13 reactions and 12 genes.

1. aldehyde dehydrogenase (aminoacetaldehyde, nad[c]), EC 1.2.1.3
   Aminoacetaldehyde + H2O + NAD+ <-> Glycine + 2 H+ + NADH  (cytosol)
   Genes: B7019_RS02685

2. acetaldehyde dehydrogenase (acetylating), EC 1.2.1.10
   Acetaldehyde + CoA + NAD+ <-> Acetyl-CoA + H+ + NADH  (cytosol)
   Genes: B7019_RS08705

3. Acetyl-CoA:carbon-dioxide ligase (ADP-forming), EC 6.4.1.2
   Acetyl-CoA + Carboxybiotin-carboxyl-carrier protein -> Holocarboxylase (biotin covalent bound to Lys residue of apoC) + Malonyl-CoA  (cytosol)
   Genes: B7019_RS09105 and B7019_RS09105

4. phosphotransacetylase, EC 2.3.1.8
   Acetyl-CoA + phosphate <-> Acetyl phosphate + CoA  (cytosol)
   Genes: B7019_RS03755

5. acetate kinase, EC 2.7.2.1
   Acetate + ATP <-> Acetyl phosphate + ADP  (cytosol)
   Genes: B7019_RS03750

6. acylphosphatase (2), EC 3.6.1.7
   Acetyl phosphate + H2O -> Acetate + H+ + phosphate  (cytosol)
   Genes: B7019_RS06955

7. 2-Oxogluterate synthase, EC 1.2.4.2, 1.8.1.4, 2.3.1.61
   CO2 + NADH + Succinyl-CoA -> 2-Oxoglutarate + CoA + NAD+  (cytosol)
   Genes: B7019_RS03255

8. alcohol dehydrogenase (glycerol), EC 1.1.1.1
   D-Glyceraldehyde + H+ + NADH <-> Glycerol + NAD+  (cytosol)
   Genes: B7019_RS08705

9. L-Lactate dehydrogenase, irreversible
   2 Ferricytochrome c + L-lactate -> 2 Ferrocytochrome C + 2 H+ + Pyruvate  (cytosol)
   Genes: B7019_RS05370 or B7019_RS06890

10. pyruvate formate lyase, EC 2.3.1.54
   CoA + Pyruvate -> Acetyl-CoA + Formate  (cytosol)
   Genes: B7019_RS03895 or B7019_RS03900

11. L-Lactate dehydrogenase (ubiquinone), EC 1.1.2.3
   L-lactate + Ubiquinone-8 -> Pyruvate + Ubiquinol-8  (cytosol)
   Genes: B7019_RS06890 or B7019_RS05370

12. L-Lactate dehydrogenase (menaquinone), EC 1.1.2.3
   L-lactate + Menaquinone 8 -> Menaquinol 8 + Pyruvate  (cytosol)
   Genes: B7019_RS06890 or B7019_RS05370

13. phosphoenolpyruvate carboxylase, reversible, EC 4.1.1.31
   H+ + Oxaloacetate + phosphate <-> CO2 + H2O + Phosphoenolpyruvate  (cytosol)
   Genes: B7019_RS00225